guanosine nucleotides degradation II in an organism or community that the file does not name
Subsystem of B_producta (DriesClose/Validation-PaRMMoSaHN), a genome-scale metabolic model of an organism or community that the file does not name. It holds 30 reactions and 13 genes.

1. Adenosine 5'-monophosphate phosphohydrolase, EC 3.1.3.5
   H2O + AMP → Phosphate + Adenosine  (cytosol)
   Genes: OCPOBL_11920
   KEGG R00183; MetaNetX MNXR102037

2. Adenosine ribohydrolase, EC 3.2.2.1
   H2O + Adenosine → Adenine + D-Ribose  (cytosol)
   Genes: OCPOBL_10760 or OCPOBL_10770
   KEGG R01245; MetaNetX MNXR95459

3. Xanthosine ribohydrolase, EC 3.2.2.1
   H2O + Xanthosine ⇌ D-Ribose + XAN  (cytosol)
   Genes: OCPOBL_10760 or OCPOBL_10770
   KEGG R02143; MetaNetX MNXR105245

4. N-D-ribosylpurine ribohydrolase, EC 3.2.2.1
   H2O + Nebularine ⇌ D-Ribose + Purine  (cytosol)
   Genes: OCPOBL_10760 or OCPOBL_10770
   KEGG R02341; MetaNetX MNXR107451

5. N-D-ribosylpurine ribohydrolase, EC 3.2.2.1
   H2O + Nebularine ⇌ Purine + beta-D-Ribofuranose  (cytosol)
   Genes: OCPOBL_10760 or OCPOBL_10770

6. Adenosine ribohydrolase, EC 3.2.2.1
   H2O + Adenosine ⇌ Adenine + beta-D-Ribofuranose  (cytosol)
   Genes: OCPOBL_10760 or OCPOBL_10770

7. Guanosine ribohydrolase, EC 3.2.2.1
   H2O + Guanosine ⇌ Guanine + beta-D-Ribofuranose  (cytosol)
   Genes: OCPOBL_10760 or OCPOBL_10770

8. Guanine aminohydrolase, EC 3.5.4.3
   H2O + H+ + Guanine → NH3 + XAN  (cytosol)
   Genes: OCPOBL_03405
   KEGG R01676; MetaNetX MNXR100464

9. hypoxanthine:NAD+ oxidoreductase, EC 1.17.1.4, 1.1.1.204
   H2O + NAD + HYXN ⇌ H+ + NADH + XAN  (cytosol)
   Genes: (OCPOBL_03410 or OCPOBL_11555 or OCPOBL_11565 or OCPOBL_16630 or OCPOBL_23970 or OCPOBL_26875 or OCPOBL_26880 or OCPOBL_28685) and OCPOBL_03415
   KEGG R01768; MetaNetX MNXR100747

10. xanthine:NAD+ oxidoreductase, EC 1.17.1.4, 1.1.1.204
   H2O + NAD + XAN ⇌ H+ + NADH + Urate  (cytosol)
   Genes: (OCPOBL_03410 or OCPOBL_11555 or OCPOBL_16630 or OCPOBL_23970 or OCPOBL_26875 or OCPOBL_28685) and OCPOBL_03415
   KEGG R02103; MetaNetX MNXR105225

11. Xanthosine ribohydrolase, EC 3.2.2.1
   H2O + Xanthosine ⇌ XAN + beta-D-Ribofuranose  (cytosol)
   Genes: OCPOBL_10760 or OCPOBL_10770

12. Inosine ribohydrolase, EC 3.2.2.1
   H2O + Inosine ⇌ HYXN + beta-D-Ribofuranose  (cytosol)
   Genes: OCPOBL_10760 or OCPOBL_10770

13. Cytidine-5'-monophosphate phosphohydrolase, EC 3.1.3.5
   H2O + CMP → Phosphate + Cytidine  (cytosol)
   Genes: OCPOBL_11920
   KEGG R00511; MetaNetX MNXR102034

14. Uridine 5'-monophosphate phosphohydrolase, EC 3.1.3.5
   H2O + UMP → Phosphate + Uridine  (cytosol)
   Genes: OCPOBL_11920
   KEGG R00963; MetaNetX MNXR102032

15. Inosine 5'-monophosphate phosphohydrolase, EC 3.1.3.5
   H2O + IMP → Phosphate + Inosine  (cytosol)
   Genes: OCPOBL_11920
   KEGG R01126; MetaNetX MNXR102030

16. Inosine ribohydrolase, EC 3.2.2.1
   H2O + Inosine → D-Ribose + HYXN  (cytosol)
   Genes: OCPOBL_10760 or OCPOBL_10770
   KEGG R01770; MetaNetX MNXR100844

17. Guanosine 5'-monophosphate phosphohydrolase, EC 3.1.3.5
   H2O + GMP → Phosphate + Guanosine  (cytosol)
   Genes: OCPOBL_11920
   KEGG R01227; MetaNetX MNXR100381

18. Guanosine ribohydrolase, EC 3.2.2.1
   H2O + Guanosine → D-Ribose + Guanine  (cytosol)
   Genes: OCPOBL_10760 or OCPOBL_10770
   KEGG R01677; MetaNetX MNXR100392

19. Thymidylate 5'-phosphohydrolase, EC 3.1.3.5
   H2O + dTMP → Phosphate + Thymidine  (cytosol)
   Genes: OCPOBL_11920
   KEGG R01569; MetaNetX MNXR102035

20. 2'-Deoxycytidine 5'-monophosphate phosphohydrolase, EC 3.1.3.5
   H2O + dCMP → Phosphate + Deoxycytidine  (cytosol)
   Genes: OCPOBL_11920
   KEGG R01664; MetaNetX MNXR102033

21. 2'-Deoxyguanosine 5'-monophosphate phosphohydrolase, EC 3.1.3.5
   H2O + dGMP → Phosphate + Deoxyguanosine  (cytosol)
   Genes: OCPOBL_11920
   KEGG R01968; MetaNetX MNXR102038

22. 2'-Deoxyadenosine 5'-monophosphate phosphohydrolase, EC 3.1.3.5
   H2O + dAMP → Phosphate + Deoxyadenosine  (cytosol)
   Genes: OCPOBL_11920
   KEGG R02088; MetaNetX MNXR102036

23. 2'-Deoxyuridine 5'-monophosphate phosphohydrolase, EC 3.1.3.5
   H2O + dUMP → Phosphate + Deoxyuridine  (cytosol)
   Genes: OCPOBL_11920
   KEGG R02102; MetaNetX MNXR102028

24. Nicotinamide ribonucleotide phosphohydrolase, EC 3.1.3.5
   H2O + Nicotinamide ribonucleotide → Phosphate + N-Ribosylnicotinamide  (cytosol)
   Genes: OCPOBL_11920
   KEGG R02323; MetaNetX MNXR101970

25. N-Ribosylnicotinamide ribohydrolase, EC 3.2.2.1
   H2O + N-Ribosylnicotinamide → H+ + D-Ribose + Nicotinamide  (cytosol)
   Genes: OCPOBL_10760 or OCPOBL_10770
   KEGG R01273; MetaNetX MNXR106899

26. N-ribosylnicotinamide ribohydrolase, EC 3.2.2.1
   H2O + N-Ribosylnicotinamide → H+ + Nicotinamide + beta-D-Ribofuranose  (cytosol)
   Genes: OCPOBL_10760 or OCPOBL_10770

27. Xanthosine 5'-phosphate phosphohydrolase, EC 3.1.3.5
   H2O + XMP → Phosphate + Xanthosine  (cytosol)
   Genes: OCPOBL_11920
   KEGG R02719; MetaNetX MNXR102029

28. Nicotinate D-ribonucleotide phosphohydrolase, EC 3.1.3.5
   H2O + Nicotinate ribonucleotide → Phosphate + Nicotinate D-ribonucleoside  (cytosol)
   Genes: OCPOBL_11920
   KEGG R03346; MetaNetX MNXR102027

29. 5'-ribonucleotide phosphohydrolase, EC 3.1.3.5
   H2O + 5'-Ribonucleotide → Phosphate + H+ + Ribonucleoside  (cytosol)
   Genes: OCPOBL_11920
   KEGG R07297; MetaNetX MNXR110972

30. 5'-nucleotidase (dIMP), EC 3.1.3.5
   H2O + dIMP → Phosphate + Deoxyinosine  (cytosol)
   Genes: OCPOBL_11920

Genes: OCPOBL_11920, OCPOBL_10760, OCPOBL_10770, OCPOBL_03405, OCPOBL_03410, OCPOBL_11555, OCPOBL_11565, OCPOBL_16630, OCPOBL_23970, OCPOBL_26875, OCPOBL_26880, OCPOBL_28685, OCPOBL_03415